Microbial metabolism in diverse environments - Sulfurimonas autotrophica
KEGG pathway sua01120
Organism: Sulfurimonas autotrophica (Prokaryotes > Bacteria > Campylobacterota > Sulfurimonas)
Derived from the reference map by orthology, which does not show that the pathway is active here.
Class: Pathway map

[Reductive citrate cycle (Arnon-Buchanan cycle) (module M00173, complete in this genome)]
1) Acetyl-CoA <=> Pyruvate. 2 Reduced ferredoxin + Acetyl-CoA + CO2 + 2 H+ <=> 2 Oxidized ferredoxin + Pyruvate + CoA (R01196, EC 1.2.7.1, 1.2.7.11). Catalysed by pyruvate ferredoxin oxidoreductase alpha subunit: Saut_1940; pyruvate ferredoxin oxidoreductase beta subunit: Saut_1939; pyruvate ferredoxin oxidoreductase delta subunit: Saut_1941; 2-oxoglutarate/2-oxoacid ferredoxin oxidoreductase subunit alpha: Saut_1119; 2-oxoglutarate/2-oxoacid ferredoxin oxidoreductase subunit beta: Saut_1120. Alternatively: Pyruvate + CoA + Oxidized flavodoxin <=> Acetyl-CoA + CO2 + Reduced flavodoxin (R10866, EC 1.2.8.1). Catalysed by pyruvate synthase (flavodoxin) subunit B: Saut_1939; pyruvate synthase (flavodoxin) subunit C: Saut_1942; pyruvate synthase (flavodoxin) subunit D: Saut_1941.
2) Pyruvate <=> Phosphoenolpyruvate. ATP + Pyruvate + H2O <=> AMP + Phosphoenolpyruvate + Orthophosphate (R00199, EC 2.7.9.2). Catalysed by pyruvate, water dikinase: Saut_0461.
3) Phosphoenolpyruvate <=> Oxaloacetate. Reaction R00345. No gene is listed for this step.
* Alternative to steps 2-3: Pyruvate <=> Oxaloacetate. ATP + Pyruvate + HCO3- <=> ADP + Orthophosphate + Oxaloacetate (R00344, EC 6.4.1.1). Catalysed by pyruvate carboxylase subunit A: Saut_1402; pyruvate carboxylase subunit B: Saut_1375.
4) Oxaloacetate <=> (S)-Malate. (S)-Malate + NAD+ <=> Oxaloacetate + NADH + H+ (R00342, EC 1.1.1.37). Catalysed by malate dehydrogenase: Saut_1114.
5) (S)-Malate <=> Fumarate. (S)-Malate <=> Fumarate + H2O (R01082, EC 4.2.1.2). Catalysed by fumarate hydratase, class II: Saut_1115.
6) Fumarate <=> Succinate. Quinone + Succinate <=> Hydroquinone + Fumarate (R02164, EC 1.3.5.1). Catalysed by succinate dehydrogenase flavoprotein subunit: Saut_1256; succinate dehydrogenase iron-sulfur subunit: Saut_1257; succinate dehydrogenase cytochrome b subunit: Saut_1258.
7) Succinate <=> Succinyl-CoA. ATP + Succinate + CoA <=> ADP + Orthophosphate + Succinyl-CoA (R00405, EC 6.2.1.5). Catalysed by succinyl-CoA synthetase alpha subunit: Saut_1117; succinyl-CoA synthetase beta subunit: Saut_1116.
8) Succinyl-CoA <=> 2-Oxoglutarate. 2 Reduced ferredoxin + Succinyl-CoA + CO2 + 2 H+ <=> 2 Oxidized ferredoxin + 2-Oxoglutarate + CoA (R01197, EC 1.2.7.11, 1.2.7.3). Catalysed by 2-oxoglutarate/2-oxoacid ferredoxin oxidoreductase subunit alpha: Saut_1119; 2-oxoglutarate/2-oxoacid ferredoxin oxidoreductase subunit beta: Saut_1120; 2-oxoglutarate ferredoxin oxidoreductase subunit delta: Saut_1118; 2-oxoglutarate ferredoxin oxidoreductase subunit gamma: Saut_1121.
9) 2-Oxoglutarate <=> Isocitrate. Isocitrate + NADP+ <=> 2-Oxoglutarate + CO2 + NADPH + H+ (R00267, EC 1.1.1.42). Catalysed by isocitrate dehydrogenase: Saut_1113.
10) Isocitrate <=> cis-Aconitate. Isocitrate <=> cis-Aconitate + H2O (R01900, EC 4.2.1.3). Catalysed by aconitate hydratase 2 / 2-methylisocitrate dehydratase: Saut_1107.
11) cis-Aconitate <=> Citrate. Citrate <=> cis-Aconitate + H2O (R01325, EC 4.2.1.3). Catalysed by aconitate hydratase 2 / 2-methylisocitrate dehydratase: Saut_1107.
12) Citrate <=> (3S)-Citryl-CoA. Reaction R01322. No gene is listed for this step.
13) (3S)-Citryl-CoA <=> Oxaloacetate + Acetyl-CoA. Reaction R00354. No gene is listed for this step.
* Alternative to steps 12-13: Citrate <=> Acetyl-CoA. ATP + Citrate + CoA <=> ADP + Orthophosphate + Acetyl-CoA + Oxaloacetate (R00352, EC 2.3.3.8). Catalysed by ATP-citrate lyase alpha-subunit: Saut_1577; ATP-citrate lyase beta-subunit: Saut_1578.

[Pentose phosphate pathway, non-oxidative phase, fructose-6P => ribose-5P (module M00007, complete in this genome)]
1) D-Fructose 6-phosphate + D-Glyceraldehyde 3-phosphate <=> D-Erythrose 4-phosphate + D-Xylulose 5-phosphate (R01067, EC 2.2.1.1). Catalysed by transketolase: Saut_0303, Saut_1502, Saut_1503.
2) D-Erythrose 4-phosphate + D-Fructose 6-phosphate <=> Sedoheptulose 7-phosphate + D-Glyceraldehyde 3-phosphate. Sedoheptulose 7-phosphate + D-Glyceraldehyde 3-phosphate <=> D-Erythrose 4-phosphate + D-Fructose 6-phosphate (R08575, EC 2.2.1.2). Catalysed by transaldolase: Saut_1656.
3) Sedoheptulose 7-phosphate + D-Glyceraldehyde 3-phosphate <=> D-Ribose 5-phosphate + D-Xylulose 5-phosphate (R01641, EC 2.2.1.1). Catalysed by transketolase: Saut_0303, Saut_1502, Saut_1503.
4) D-Xylulose 5-phosphate <=> D-Ribulose 5-phosphate. D-Ribulose 5-phosphate <=> D-Xylulose 5-phosphate (R01529, EC 5.1.3.1). Catalysed by ribulose-phosphate 3-epimerase: Saut_0572.
5) D-Ribulose 5-phosphate <=> D-Ribose 5-phosphate. D-Ribose 5-phosphate <=> D-Ribulose 5-phosphate (R01056, EC 5.3.1.6). Catalysed by ribose 5-phosphate isomerase B: Saut_1229.

[Denitrification, nitrate => nitrogen (module M00529, complete in this genome)]
1) Nitrate <=> Nitrite. Nitrite + Acceptor + H2O <=> Nitrate + Reduced acceptor (R00798, EC 1.7.99.-). Catalysed by nitrate reductase (cytochrome): Saut_1251; nitrate reductase (cytochrome), electron transfer subunit: Saut_1248.
* Alternative to step 1: Nitrate => Nitrite. 2 Ferrocytochrome + Nitrate <=> 2 Ferricytochrome + Nitrite + H2O (R03071, EC 1.9.6.1). Catalysed by nitrate reductase (cytochrome): Saut_1251.
2) Nitrite <=> Nitric oxide. Nitric oxide + H2O + Ferricytochrome c <=> Nitrite + Ferrocytochrome c + H+ (R00783, EC 1.7.2.1). Catalysed by nitrite reductase (NO-forming) / hydroxylamine reductase: Saut_0839. Alternatively: Nitric oxide + H2O + Oxidized azurin <=> Nitrite + Reduced azurin + H+ (R00785, EC 1.7.2.1). Catalysed by nitrite reductase (NO-forming) / hydroxylamine reductase: Saut_0839.
3) Nitric oxide <=> Nitrous oxide. 2 Nitric oxide + 2 Ferrocytochrome c + 2 H+ <=> Nitrous oxide + 2 Ferricytochrome c + H2O (R00294, EC 1.7.2.5). Catalysed by nitric oxide reductase subunit C: Saut_0414, Saut_0842; nitric oxide reductase subunit B: Saut_0415, Saut_0841.
4) Nitrous oxide <=> Nitrogen. Nitrogen + 2 Ferricytochrome c + H2O <=> Nitrous oxide + 2 Ferrocytochrome c + 2 H+ (R02804, EC 1.7.2.4). Catalysed by nitrous-oxide reductase: Saut_1988.

[Phosphate acetyltransferase-acetate kinase pathway, acetyl-CoA => acetate (module M00579, complete in this genome)]
1) Acetyl-CoA <=> Acetyl phosphate. Acetyl-CoA + Orthophosphate <=> CoA + Acetyl phosphate (R00230, EC 2.3.1.8). Catalysed by phosphate acetyltransferase: Saut_0643.
2) Acetyl phosphate <=> Acetate. ATP + Acetate <=> ADP + Acetyl phosphate (R00315, EC 2.7.2.1). Catalysed by acetate kinase: Saut_0644.

[Reductive pentose phosphate cycle (Calvin cycle) (module M00165, partly present)]
1) CO2 + D-Ribulose 1,5-bisphosphate <=> 3-Phospho-D-glycerate. Reaction R00024. No gene is listed for this step.
2) 3-Phospho-D-glycerate <=> 3-Phospho-D-glyceroyl phosphate. ATP + 3-Phospho-D-glycerate <=> ADP + 3-Phospho-D-glyceroyl phosphate (R01512, EC 2.7.2.3). Catalysed by phosphoglycerate kinase: Saut_0532.
3) 3-Phospho-D-glyceroyl phosphate <=> D-Glyceraldehyde 3-phosphate. D-Glyceraldehyde 3-phosphate + Orthophosphate + NAD+ <=> 3-Phospho-D-glyceroyl phosphate + NADH + H+ (R01061, EC 1.2.1.12). Catalysed by glyceraldehyde 3-phosphate dehydrogenase (phosphorylating): Saut_0469, Saut_0531.
4) D-Glyceraldehyde 3-phosphate <=> Glycerone phosphate (R01015, EC 5.3.1.1). Catalysed by triosephosphate isomerase (TIM): Saut_0533.
5) D-Glyceraldehyde 3-phosphate + Glycerone phosphate <=> D-Fructose 1,6-bisphosphate. D-Fructose 1,6-bisphosphate <=> Glycerone phosphate + D-Glyceraldehyde 3-phosphate (R01068, EC 4.1.2.13). Catalysed by fructose-bisphosphate aldolase, class II: Saut_1689; fructose-bisphosphate aldolase / 6-deoxy-5-ketofructose 1-phosphate synthase: Saut_0463.
6) D-Fructose 1,6-bisphosphate <=> D-Fructose 6-phosphate. D-Fructose 1,6-bisphosphate + H2O <=> D-Fructose 6-phosphate + Orthophosphate (R00762, EC 3.1.3.11). Catalysed by fructose-1,6-bisphosphatase I: Saut_1131.
7) D-Fructose 6-phosphate + D-Glyceraldehyde 3-phosphate <=> D-Erythrose 4-phosphate + D-Xylulose 5-phosphate. Reaction R01067 (Saut_0303, Saut_1502, Saut_1503), as in step 1 of module M00007.
8) D-Erythrose 4-phosphate + Glycerone phosphate <=> Sedoheptulose 1,7-bisphosphate. Sedoheptulose 1,7-bisphosphate <=> Glycerone phosphate + D-Erythrose 4-phosphate (R01829, EC 4.1.2.13). Catalysed by fructose-bisphosphate aldolase, class II: Saut_1689.
9) From the product of step 7: D-Erythrose 4-phosphate + D-Fructose 6-phosphate <=> Sedoheptulose 7-phosphate + D-Glyceraldehyde 3-phosphate. Reaction R08575 (Saut_1656), as in step 2 of module M00007.
10) From the product of step 8: Sedoheptulose 1,7-bisphosphate <=> Sedoheptulose 7-phosphate. Reaction R01845. No gene is listed for this step.
11) Sedoheptulose 7-phosphate + D-Glyceraldehyde 3-phosphate <=> D-Ribose 5-phosphate + D-Xylulose 5-phosphate. Reaction R01641 (Saut_0303, Saut_1502, Saut_1503), as in step 3 of module M00007.
12) D-Ribose 5-phosphate <=> D-Ribulose 5-phosphate. Reaction R01056 (Saut_1229), as in step 5 of module M00007.
13) From the product of step 11: D-Xylulose 5-phosphate <=> D-Ribulose 5-phosphate. Reaction R01529 (Saut_0572), as in step 4 of module M00007.
14) D-Ribulose 5-phosphate <=> D-Ribulose 1,5-bisphosphate. Reaction R01523. No gene is listed for this step.

[Pentose phosphate pathway (Pentose phosphate cycle) (module M00004, partly present)]
1) beta-D-Glucose 6-phosphate <=> D-Glucono-1,5-lactone 6-phosphate. Reaction R02736 or R10907. No gene is listed for this step.
2) D-Glucono-1,5-lactone 6-phosphate <=> 6-Phospho-D-gluconate. Reaction R02035. No gene is listed for this step.
3) 6-Phospho-D-gluconate <=> D-Ribulose 5-phosphate. Reaction R01528 or R10221. No gene is listed for this step.
4) D-Ribulose 5-phosphate <=> D-Xylulose 5-phosphate. Reaction R01529 (Saut_0572), as in step 4 of module M00007.
5) From the product of step 3: D-Ribulose 5-phosphate <=> D-Ribose 5-phosphate. Reaction R01056 (Saut_1229), as in step 5 of module M00007.
6) D-Ribose 5-phosphate + D-Xylulose 5-phosphate <=> Sedoheptulose 7-phosphate + D-Glyceraldehyde 3-phosphate. Reaction R01641 (Saut_0303, Saut_1502, Saut_1503), as in step 3 of module M00007.
7) Sedoheptulose 7-phosphate + D-Glyceraldehyde 3-phosphate <=> D-Erythrose 4-phosphate + D-Fructose 6-phosphate. Reaction R08575 (Saut_1656), as in step 2 of module M00007.
8) D-Erythrose 4-phosphate + D-Xylulose 5-phosphate <=> D-Fructose 6-phosphate + D-Glyceraldehyde 3-phosphate. Reaction R01067 (Saut_0303, Saut_1502, Saut_1503), as in step 1 of module M00007.
9) D-Fructose 6-phosphate <=> alpha-D-Glucose 6-phosphate. alpha-D-Glucose 6-phosphate <=> D-Fructose 6-phosphate (R13199, EC 5.3.1.9). Catalysed by glucose-6-phosphate isomerase: Saut_0480, Saut_1511.
10) alpha-D-Glucose 6-phosphate <=> beta-D-Glucose 6-phosphate (R02739, EC 5.1.3.15, 5.3.1.9). Catalysed by glucose-6-phosphate 1-epimerase: Saut_0150; glucose-6-phosphate isomerase: Saut_0480, Saut_1511.

[Further reactions]
* Acetyl-CoA <=> Malonyl-CoA. ATP + Acetyl-CoA + HCO3- <=> ADP + Orthophosphate + Malonyl-CoA (R00742, EC 6.4.1.2). Catalysed by acetyl-CoA carboxylase carboxyl transferase subunit alpha: Saut_0569; acetyl-CoA carboxylase carboxyl transferase subunit beta: Saut_1051.
* Isocitrate <=> Oxalosuccinate. Isocitrate + NADP+ <=> Oxalosuccinate + NADPH + H+ (R01899, EC 1.1.1.42). Catalysed by isocitrate dehydrogenase: Saut_1113.
* Oxalosuccinate <=> 2-Oxoglutarate. Oxalosuccinate <=> 2-Oxoglutarate + CO2 (R00268, EC 1.1.1.42). Catalysed by isocitrate dehydrogenase: Saut_1113.
* 2-Oxoglutarate <=> L-Glutamate. L-Glutamate + NADP+ + H2O <=> 2-Oxoglutarate + Ammonia + NADPH + H+ (R00248, EC 1.4.1.13, 1.4.1.4). Catalysed by glutamate dehydrogenase (NADP+): Saut_1531; glutamate synthase (NADPH) large chain: Saut_1049; glutamate synthase (NADPH) small chain: Saut_1050.
* Glycine <=> L-Serine. 5,10-Methylenetetrahydrofolate + Glycine + H2O <=> Tetrahydrofolate + L-Serine (R00945, EC 2.1.2.1). Catalysed by glycine hydroxymethyltransferase: Saut_1404.
* 2-Phospho-D-glycerate <=> Phosphoenolpyruvate. 2-Phospho-D-glycerate <=> Phosphoenolpyruvate + H2O (R00658, EC 4.2.1.11). Catalysed by enolase 1/2/3: Saut_0108.
* Acetate <=> Acetyl-CoA. ATP + Acetate + CoA <=> AMP + Diphosphate + Acetyl-CoA (R00235, EC 6.2.1.1). Catalysed by acetyl-CoA synthetase: Saut_0556, Saut_1471.
* CO2 <=> Formate. Formate + NADP+ <=> CO2 + NADPH + H+ (R00134, EC 1.17.1.10). Catalysed by formate dehydrogenase (NADP+) beta subunit: Saut_1830.
* 10-Formyltetrahydrofolate <=> 5,10-Methenyltetrahydrofolate. 5,10-Methenyltetrahydrofolate + H2O <=> 10-Formyltetrahydrofolate + H+ (R01655, EC 3.5.4.9). Catalysed by methylenetetrahydrofolate dehydrogenase (NADP+) / methenyltetrahydrofolate cyclohydrolase: 5 (Saut_1226).
* 5,10-Methenyltetrahydrofolate <=> 5,10-Methylenetetrahydrofolate. 5,10-Methylenetetrahydrofolate + NADP+ <=> 5,10-Methenyltetrahydrofolate + NADPH (R01220, EC 1.5.1.5). Catalysed by methylenetetrahydrofolate dehydrogenase (NADP+) / methenyltetrahydrofolate cyclohydrolase: 5.
* (2R)-3-Sulfolactate <=> 3-Sulfopyruvate. (2R)-3-Sulfolactate + NAD+ <=> 3-Sulfopyruvate + NADH + H+ (R07136, EC 1.1.1.37). Catalysed by malate dehydrogenase: Saut_1114.
* L-Aspartate <=> 4-Phospho-L-aspartate. ATP + L-Aspartate <=> ADP + 4-Phospho-L-aspartate (R00480, EC 2.7.2.4). Catalysed by aspartate kinase: Saut_1702.
* 4-Phospho-L-aspartate <=> L-Aspartate 4-semialdehyde. L-Aspartate 4-semialdehyde + Orthophosphate + NADP+ <=> 4-Phospho-L-aspartate + NADPH + H+ (R02291, EC 1.2.1.11). Catalysed by aspartate-semialdehyde dehydrogenase: Saut_0664.
* 5-Carboxymethyl-2-hydroxymuconate <=> 5-Carboxy-2-oxohept-3-enedioate (R04379, EC 5.3.3.10). Catalysed by 5-carboxymethyl-2-hydroxymuconate isomerase: Saut_1158.
* D-Fructose 6-phosphate <=> D-Fructose 1,6-bisphosphate. ATP + D-Fructose 6-phosphate <=> ADP + D-Fructose 1,6-bisphosphate (R00756, EC 2.7.1.11). Catalysed by 6-phosphofructokinase 1: Saut_1597.
* Oxaloacetate <=> Phosphoenolpyruvate. ATP + Oxaloacetate <=> ADP + Phosphoenolpyruvate + CO2 (R00341, EC 4.1.1.49). Catalysed by phosphoenolpyruvate carboxykinase (ATP): Saut_0553.
* (S)-Malate <=> Pyruvate + CO2. (S)-Malate + NADP+ <=> Pyruvate + CO2 + NADPH + H+ (R00216, EC 1.1.1.40). Catalysed by malate dehydrogenase (oxaloacetate-decarboxylating)(NADP+): Saut_0204.
* Sulfate <=> Adenylyl sulfate. ATP + Sulfate <=> Diphosphate + Adenylyl sulfate (R00529, EC 2.7.7.4). Catalysed by sulfate adenylyltransferase subunit 1: Saut_0262; sulfate adenylyltransferase subunit 2: Saut_0261; sulfate adenylyltransferase: Saut_1527.
* Adenylyl sulfate <=> 3'-Phosphoadenylyl sulfate. ATP + Adenylyl sulfate <=> ADP + 3'-Phosphoadenylyl sulfate (R00509, EC 2.7.1.25). Catalysed by adenylylsulfate kinase: Saut_0263, Saut_0264.
* Nitrite <=> Ammonia. Ammonia + 2 H2O + 6 Oxidized ferredoxin <=> Nitrite + 6 Reduced ferredoxin + 6 H+ (R00790, EC 1.7.7.1). Catalysed by ferredoxin-nitrite reductase: Saut_0049, Saut_0726.
* Thiosulfate <=> Sulfate. Thiosulfate + 5 H2O + 8 Ferricytochrome c <=> 2 Sulfate + 8 Ferrocytochrome c + 10 H+ (R10151). Catalysed by L-cysteine S-thiosulfotransferase: Saut_0994; L-cysteine S-thiosulfotransferase: Saut_0991; S-sulfosulfanyl-L-cysteine sulfohydrolase: Saut_0995; sulfane dehydrogenase subunit SoxC: Saut_2096; sulfur-oxidizing protein SoxY: Saut_0992, Saut_2098; sulfur-oxidizing protein SoxZ: Saut_0993, Saut_2099; S-disulfanyl-L-cysteine oxidoreductase SoxD: Saut_2097.
* (Z)-But-2-ene-1,2,3-tricarboxylate <=> (2S,3R)-3-Hydroxybutane-1,2,3-tricarboxylate. (2S,3R)-3-Hydroxybutane-1,2,3-tricarboxylate <=> (Z)-But-2-ene-1,2,3-tricarboxylate + H2O (R04425, EC 4.2.1.99). Catalysed by aconitate hydratase 2 / 2-methylisocitrate dehydratase: Saut_1107.
* Glycolate <=> Glyoxylate. Glycolate + Oxygen <=> Glyoxylate + Hydrogen peroxide (R00475, EC 1.1.3.15). Catalysed by glycolate dehydrogenase FAD-linked subunit: Saut_0338; glycolate dehydrogenase iron-sulfur subunit: Saut_1549.
* Glycolate <=> Glyoxylate. Glycolate + Acceptor <=> Glyoxylate + Reduced acceptor (R00476, EC 1.1.99.14). Catalysed by glycolate dehydrogenase FAD-linked subunit: Saut_0338; glycolate dehydrogenase iron-sulfur subunit: Saut_1549.
* Pyruvate <=> Acetyl-CoA. Pyruvate + CoA + NAD+ <=> Acetyl-CoA + CO2 + NADH + H+ (R00209, EC 1.2.1.104). Catalysed by pyruvate dehydrogenase E1 component subunit alpha: Saut_0483, Saut_0557; pyruvate dehydrogenase E1 component subunit beta: Saut_0484, Saut_0558; dihydrolipoyl dehydrogenase: Saut_0486, Saut_0554; pyruvate dehydrogenase E2 component (dihydrolipoyllysine-residue acetyltransferase): Saut_0485, Saut_0559.
* L-Glutamate <=> L-Glutamine. 2 L-Glutamate + NADP+ <=> L-Glutamine + 2-Oxoglutarate + NADPH + H+ (R00114, EC 1.4.1.13). Catalysed by glutamate synthase (NADPH) large chain: Saut_1049; glutamate synthase (NADPH) small chain: Saut_1050.
* 2-Oxoglutarate <=> Succinyl-CoA. 2-Oxoglutarate + CoA + NAD+ <=> Succinyl-CoA + CO2 + NADH + H+ (R08549, EC 1.2.1.105). Catalysed by dihydrolipoyl dehydrogenase: Saut_0486, Saut_0554.
* L-Glutamate <=> L-Glutamyl-tRNA(Glu). tRNA(Glu) + L-Glutamate + ATP <=> L-Glutamyl-tRNA(Glu) + Diphosphate + AMP (R05578, EC 6.1.1.17). Catalysed by glutamyl-tRNA synthetase: Saut_1127, Saut_2031.
* L-Glutamyl-tRNA(Glu) <=> (S)-4-Amino-5-oxopentanoate. L-Glutamyl-tRNA(Glu) + NADPH + H+ <=> (S)-4-Amino-5-oxopentanoate + tRNA(Glu) + NADP+ (R04109, EC 1.2.1.70). Catalysed by glutamyl-tRNA reductase: Saut_0905.
* (S)-4-Amino-5-oxopentanoate <=> 5-Aminolevulinate. 5-Aminolevulinate <=> (S)-4-Amino-5-oxopentanoate (R02272, EC 5.4.3.8). Catalysed by glutamate-1-semialdehyde 2,1-aminomutase: Saut_0133, Saut_1221.
* 5-Aminolevulinate <=> Porphobilinogen. 2 5-Aminolevulinate <=> Porphobilinogen + 2 H2O (R00036, EC 4.2.1.24). Catalysed by porphobilinogen synthase: Saut_0353.
* Porphobilinogen <=> Hydroxymethylbilane. 4 Porphobilinogen + H2O <=> Hydroxymethylbilane + 4 Ammonia (R00084, EC 2.5.1.61). Catalysed by hydroxymethylbilane synthase: Saut_0909.
* Hydroxymethylbilane <=> Uroporphyrinogen III. Hydroxymethylbilane <=> Uroporphyrinogen III + H2O (R03165, EC 4.2.1.75). Catalysed by uroporphyrinogen-III synthase: Saut_1785.
* Uroporphyrinogen III <=> Precorrin 2. 2 S-Adenosyl-L-methionine + Uroporphyrinogen III <=> 2 S-Adenosyl-L-homocysteine + Precorrin 2 (R03194, EC 2.1.1.107). Catalysed by uroporphyrin-III C-methyltransferase: Saut_0835.
* 3-Phospho-D-glycerate <=> 3-Phosphonooxypyruvate. 3-Phospho-D-glycerate + NAD+ <=> 3-Phosphonooxypyruvate + NADH + H+ (R01513, EC 1.1.1.95). Catalysed by D-3-phosphoglycerate dehydrogenase / 2-oxoglutarate reductase: Saut_0921.
* D-Ribose 5-phosphate <=> 5-Phospho-alpha-D-ribose 1-diphosphate. ATP + D-Ribose 5-phosphate <=> AMP + 5-Phospho-alpha-D-ribose 1-diphosphate (R01049, EC 2.7.6.1). Catalysed by ribose-phosphate pyrophosphokinase: Saut_1606.
* Glutaconyl-1-CoA <=> Crotonoyl-CoA. Glutaconyl-1-CoA <=> Crotonoyl-CoA + CO2 (R03028, EC 1.3.8.6, 7.2.4.5). Catalysed by carboxybiotin decarboxylase: Saut_1374.
* L-Serine <=> O-Acetyl-L-serine. L-Serine + Acetyl-CoA <=> O-Acetyl-L-serine + CoA (R00586, EC 2.3.1.30). Catalysed by serine O-acetyltransferase: Saut_1096.
* Hydrogen sulfide + O-Acetyl-L-serine <=> Acetate + L-Cysteine. O-Acetyl-L-serine + Hydrogen sulfide <=> L-Cysteine + Acetate (R00897, EC 2.5.1.47). Catalysed by cysteine synthase: Saut_1775.
* L-Serine <=> 5,10-Methylenetetrahydromethanopterin. L-Serine + 5,6,7,8-Tetrahydromethanopterin <=> 5,10-Methylenetetrahydromethanopterin + Glycine + H2O (R09099, EC 2.1.2.1). Catalysed by glycine hydroxymethyltransferase: Saut_1404.
* 2-Phospho-D-glycerate <=> 3-Phospho-D-glycerate (R01518, EC 5.4.2.11, 5.4.2.12). Catalysed by 2,3-bisphosphoglycerate-dependent phosphoglycerate mutase: Saut_0488; 2,3-bisphosphoglycerate-independent phosphoglycerate mutase: Saut_0565.
* alpha-D-Glucose 6-phosphate <=> beta-D-Fructose 6-phosphate (R02740, EC 5.3.1.9). Catalysed by glucose-6-phosphate isomerase: Saut_0480, Saut_1511.
* 4-Hydroxybenzoate <=> Phenol. 4-Hydroxybenzoate <=> Phenol + CO2 (R01238, EC 4.1.1.61). Catalysed by flavin prenyltransferase: Saut_1102.
* Formate <=> CO2. Formate + NAD+ <=> H+ + CO2 + NADH (R00519, EC 1.17.1.9). Catalysed by formate dehydrogenase major subunit: Saut_1909.
* L-Aspartate 4-semialdehyde <=> (2S,4S)-4-Hydroxy-2,3,4,5-tetrahydrodipicolinate. L-Aspartate 4-semialdehyde + Pyruvate <=> (2S,4S)-4-Hydroxy-2,3,4,5-tetrahydrodipicolinate + H2O (R10147, EC 4.3.3.7). Catalysed by 4-hydroxy-tetrahydrodipicolinate synthase: Saut_0923.
* Ammonia <=> L-Glutamine. ATP + L-Glutamate + Ammonia <=> ADP + Orthophosphate + L-Glutamine (R00253, EC 6.3.1.2). Catalysed by glutamine synthetase: Saut_1878.
* 3'-Phosphoadenylyl sulfate <=> Adenylyl sulfate. 3'-Phosphoadenylyl sulfate + H2O <=> Adenylyl sulfate + Orthophosphate (R00508, EC 3.1.3.7). Catalysed by 3'(2'), 5'-bisphosphate nucleotidase: Saut_0265, Saut_0853.
* Hydrogen sulfide <=> Polysulfide. n Hydrogen sulfide + n Quinone <=> Polysulfide + n Hydroquinone (R10152, EC 1.8.5.4). Catalysed by sulfide:quinone oxidoreductase: Saut_0114, Saut_0503, Saut_1356, Saut_1543.
* Thiosulfate <=> Hydrogen sulfide. Thiosulfate + Menaquinol <=> Sulfite + Hydrogen sulfide + Menaquinone (R10149, EC 1.8.5.5). Catalysed by thiosulfate reductase / polysulfide reductase chain A: Saut_0756, Saut_0759.
* D-Glucose 1-phosphate <=> UDP-glucose. UTP + D-Glucose 1-phosphate <=> Diphosphate + UDP-glucose (R00289, EC 2.7.7.9). Catalysed by UTP--glucose-1-phosphate uridylyltransferase: Saut_1512.
* O-Phospho-L-serine <=> L-Serine. O-Phospho-L-serine + H2O <=> L-Serine + Orthophosphate (R00582, EC 3.1.3.3). Catalysed by phosphoserine phosphatase: Saut_1721.
* D-Fructose 1-phosphate <=> Glycerone phosphate. D-Fructose 1-phosphate <=> Glycerone phosphate + D-Glyceraldehyde (R02568, EC 4.1.2.13). Catalysed by fructose-bisphosphate aldolase, class II: Saut_1689; fructose-bisphosphate aldolase / 6-deoxy-5-ketofructose 1-phosphate synthase: Saut_0463.
* D-Glucose 1-phosphate <=> alpha-D-Glucose 6-phosphate (R00959, EC 5.4.2.2). Catalysed by phosphoglucomutase: Saut_0471; phosphomannomutase / phosphoglucomutase: Saut_0647.
* L-Homoserine <=> O-Phospho-L-homoserine. ATP + L-Homoserine <=> ADP + O-Phospho-L-homoserine (R01771, EC 2.7.1.39). Catalysed by homoserine kinase: Saut_0700; homoserine kinase type II: Saut_0089.
* O-Phospho-L-homoserine <=> L-Threonine. O-Phospho-L-homoserine + H2O <=> L-Threonine + Orthophosphate (R01466, EC 4.2.3.1). Catalysed by threonine synthase: Saut_0814.
* L-Homoserine <=> L-Aspartate 4-semialdehyde. L-Homoserine + NAD+ <=> L-Aspartate 4-semialdehyde + NADH + H+ (R01773, EC 1.1.1.3). Catalysed by homoserine dehydrogenase: Saut_1911.
* L-Homoserine <=> L-Aspartate 4-semialdehyde. L-Homoserine + NADP+ <=> L-Aspartate 4-semialdehyde + NADPH + H+ (R01775, EC 1.1.1.3). Catalysed by homoserine dehydrogenase: Saut_1911.
* L-Homoserine <=> O-Succinyl-L-homoserine. Succinyl-CoA + L-Homoserine <=> CoA + O-Succinyl-L-homoserine (R01777, EC 2.3.1.46). Catalysed by homoserine O-acetyltransferase/O-succinyltransferase: Saut_0857.
* N-Succinyl-LL-2,6-diaminoheptanedioate <=> LL-2,6-Diaminoheptanedioate. N-Succinyl-LL-2,6-diaminoheptanedioate + H2O <=> Succinate + LL-2,6-Diaminoheptanedioate (R02734, EC 3.5.1.18). Catalysed by succinyl-diaminopimelate desuccinylase: Saut_0752.
* LL-2,6-Diaminoheptanedioate <=> meso-2,6-Diaminoheptanedioate (R02735, EC 5.1.1.7). Catalysed by diaminopimelate epimerase: Saut_2124.
* meso-2,6-Diaminoheptanedioate <=> L-Lysine. meso-2,6-Diaminoheptanedioate <=> L-Lysine + CO2 (R00451, EC 4.1.1.20). Catalysed by diaminopimelate decarboxylase: Saut_1651.
* L-Fuculose 1-phosphate <=> (S)-Lactaldehyde + Glycerone phosphate. L-Fuculose 1-phosphate <=> Glycerone phosphate + (S)-Lactaldehyde (R02262, EC 4.1.2.17). Catalysed by L-fuculose-phosphate aldolase: Saut_1413.
* D-Allose 6-phosphate <=> D-Allulose 6-phosphate (R09030, EC 5.3.1.6). Catalysed by ribose 5-phosphate isomerase B: Saut_1229.
* 2,3,4,5-Tetrahydrodipicolinate <=> (2S,4S)-4-Hydroxy-2,3,4,5-tetrahydrodipicolinate. 2,3,4,5-Tetrahydrodipicolinate + NAD+ + H2O <=> (2S,4S)-4-Hydroxy-2,3,4,5-tetrahydrodipicolinate + NADH + H+ (R04198, EC 1.17.1.8). Catalysed by 4-hydroxy-tetrahydrodipicolinate reductase: Saut_1819.
* 2,3,4,5-Tetrahydrodipicolinate <=> (2S,4S)-4-Hydroxy-2,3,4,5-tetrahydrodipicolinate. 2,3,4,5-Tetrahydrodipicolinate + NADP+ + H2O <=> (2S,4S)-4-Hydroxy-2,3,4,5-tetrahydrodipicolinate + NADPH + H+ (R04199, EC 1.17.1.8). Catalysed by 4-hydroxy-tetrahydrodipicolinate reductase: Saut_1819.
* 2,3,4,5-Tetrahydrodipicolinate <=> N-Succinyl-2-L-amino-6-oxoheptanedioate. Succinyl-CoA + 2,3,4,5-Tetrahydrodipicolinate + H2O <=> CoA + N-Succinyl-2-L-amino-6-oxoheptanedioate (R04365, EC 2.3.1.117). Catalysed by 2,3,4,5-tetrahydropyridine-2,6-dicarboxylate N-succinyltransferase: Saut_1204.
* N-Succinyl-LL-2,6-diaminoheptanedioate <=> N-Succinyl-2-L-amino-6-oxoheptanedioate. N-Succinyl-LL-2,6-diaminoheptanedioate + 2-Oxoglutarate <=> N-Succinyl-2-L-amino-6-oxoheptanedioate + L-Glutamate (R04475, EC 2.6.1.17). Catalysed by acetylornithine/N-succinyldiaminopimelate aminotransferase: Saut_1370.
* Phenylacetonitrile <=> Phenylacetic acid. Phenylacetonitrile + 2 H2O <=> Phenylacetic acid + Ammonia (R07855, EC 3.5.5.1). Catalysed by nitrilase: Saut_0855.
* Benzonitrile <=> Benzoate. Benzonitrile + 2 H2O <=> Benzoate + Ammonia (R05591, EC 3.5.5.1). Catalysed by nitrilase: Saut_0855.
* 2,4-Diamino-6-nitrotoluene <=> 2,4-Diamino-6-hydroxylaminotoluene (R08034, EC 1.2.7.1). Catalysed by pyruvate ferredoxin oxidoreductase alpha subunit: Saut_1940; pyruvate ferredoxin oxidoreductase beta subunit: Saut_1939; pyruvate ferredoxin oxidoreductase delta subunit: Saut_1941.

[Modules complete in this genome]
* Pentose phosphate pathway, non-oxidative phase, fructose-6P => ribose-5P (M00007)
* Reductive citrate cycle (Arnon-Buchanan cycle) (M00173)
* Denitrification, nitrate => nitrogen (M00529)
* Sulfur oxidation, SOX system, thiosulfate => sulfate (M00595)
* Phosphate acetyltransferase-acetate kinase pathway, acetyl-CoA => acetate (M00579)

[Related pathways]
* Glycolysis / Gluconeogenesis; Citrate cycle (TCA cycle); Pentose phosphate pathway; Fructose and mannose metabolism; Purine metabolism; Glycine, serine and threonine metabolism; Lysine biosynthesis; Tyrosine metabolism; Phenylalanine metabolism; Pyruvate metabolism; Aminobenzoate degradation; Glyoxylate and dicarboxylate metabolism; Methane metabolism; Carbon fixation by Calvin cycle; Other carbon fixation pathways; Vitamin B6 metabolism; Nicotinate and nicotinamide metabolism; Nitrogen metabolism; Sulfur metabolism
